A KEGG organism pathway
Organism: Synechocystis sp. PCC 7338 (Prokaryotes > Bacteria > Cyanobacteriota > Synechocystis)
Genes are placed on KEGG's reference pathway by orthology. The organism may not use every step.
Only part of this genome's gene assignments is listed here.

Reaction sequence 1 (genes listed for only part of it):
1) D-Fructose 6-phosphate + D-Glyceraldehyde 3-phosphate <=> D-Erythrose 4-phosphate + D-Xylulose 5-phosphate (R01067, EC 2.2.1.1). Catalysed by transketolase: tkt (HTZ78_10470).
2) D-Erythrose 4-phosphate + D-Fructose 6-phosphate <=> Sedoheptulose 7-phosphate + D-Glyceraldehyde 3-phosphate. Sedoheptulose 7-phosphate + D-Glyceraldehyde 3-phosphate <=> D-Erythrose 4-phosphate + D-Fructose 6-phosphate (R08575, EC 2.2.1.2). Catalysed by transaldolase: HTZ78_00150.
3) Sedoheptulose 7-phosphate + D-Glyceraldehyde 3-phosphate <=> D-Ribose 5-phosphate + D-Xylulose 5-phosphate (R01641, EC 2.2.1.1). Catalysed by transketolase: tkt.
4) D-Xylulose 5-phosphate <=> D-Ribulose 5-phosphate. Reaction R01529.
5) D-Ribulose 5-phosphate <=> D-Ribose 5-phosphate. D-Ribose 5-phosphate <=> D-Ribulose 5-phosphate (R01056, EC 5.3.1.6). Catalysed by ribose 5-phosphate isomerase A: rpiA (HTZ78_02340).

Reaction sequence 2:
1) Glycine + Lipoylprotein <=> [Protein]-S8-aminomethyldihydrolipoyllysine + CO2 (R03425, EC 1.4.4.2). Catalysed by glycine cleavage system P protein (glycine dehydrogenase): gcvP (HTZ78_09175).
2) [Protein]-S8-aminomethyldihydrolipoyllysine + Tetrahydrofolate <=> Dihydrolipoylprotein + 5,10-Methylenetetrahydrofolate + Ammonia (R04125, EC 2.1.2.10). Catalysed by glycine cleavage system T protein (aminomethyltransferase): gcvT (HTZ78_15370).
3) Dihydrolipoylprotein => Lipoylprotein. Dihydrolipoylprotein + NAD+ <=> Lipoylprotein + NADH + H+ (R03815, EC 1.8.1.4). Catalysed by dihydrolipoyl dehydrogenase: lpdA (HTZ78_01265).
4) From the substrate of step 2: Glycine + Tetrahydrofolate => Ammonia + 5,10-Methylenetetrahydrofolate. Glycine + Tetrahydrofolate + NAD+ <=> 5,10-Methylenetetrahydrofolate + Ammonia + CO2 + NADH + H+ (R01221, EC 1.4.1.27). Catalysed by glycine cleavage system P protein (glycine dehydrogenase): gcvP; dihydrolipoyl dehydrogenase: lpdA; glycine cleavage system T protein (aminomethyltransferase): gcvT; glycine cleavage system H protein: gcvH (HTZ78_15085).

Reaction sequence 3:
1) Pyruvate + Thiamin diphosphate => 2-(alpha-Hydroxyethyl)thiamine diphosphate. Pyruvate + Thiamin diphosphate <=> 2-(alpha-Hydroxyethyl)thiamine diphosphate + CO2 (R00014, EC 1.2.4.1). Catalysed by pyruvate dehydrogenase E1 component subunit alpha: pdhA (HTZ78_02440).
2) 2-(alpha-Hydroxyethyl)thiamine diphosphate + Enzyme N6-(lipoyl)lysine <=> [Dihydrolipoyllysine-residue acetyltransferase] S-acetyldihydrolipoyllysine + Thiamin diphosphate (R03270, EC 1.2.4.1). Catalysed by pyruvate dehydrogenase E1 component subunit alpha: pdhA.
3) [Dihydrolipoyllysine-residue acetyltransferase] S-acetyldihydrolipoyllysine => Acetyl-CoA + Enzyme N6-(dihydrolipoyl)lysine. Acetyl-CoA + Enzyme N6-(dihydrolipoyl)lysine <=> CoA + [Dihydrolipoyllysine-residue acetyltransferase] S-acetyldihydrolipoyllysine (R02569, EC 2.3.1.12). Catalysed by pyruvate dehydrogenase E2 component (dihydrolipoyllysine-residue acetyltransferase): HTZ78_02555.
  Alternative to steps 1-3: Pyruvate => Acetyl-CoA. Pyruvate + CoA + NAD+ <=> Acetyl-CoA + CO2 + NADH + H+ (R00209, EC 1.2.1.104). Catalysed by pyruvate dehydrogenase E1 component subunit alpha: pdhA; dihydrolipoyl dehydrogenase: lpdA; pyruvate dehydrogenase E2 component (dihydrolipoyllysine-residue acetyltransferase): HTZ78_02555. Alternatively: 2 Reduced ferredoxin + Acetyl-CoA + CO2 + 2 H+ <=> 2 Oxidized ferredoxin + Pyruvate + CoA (R01196, EC 1.2.7.1). Catalysed by pyruvate-ferredoxin/flavodoxin oxidoreductase: nifJ (HTZ78_09840). Alternatively: Pyruvate + CoA + Oxidized flavodoxin <=> Acetyl-CoA + CO2 + Reduced flavodoxin (R10866, EC 1.2.8.1). Catalysed by pyruvate-ferredoxin/flavodoxin oxidoreductase: nifJ.
4) Enzyme N6-(dihydrolipoyl)lysine => Enzyme N6-(lipoyl)lysine. Enzyme N6-(dihydrolipoyl)lysine + NAD+ <=> Enzyme N6-(lipoyl)lysine + NADH + H+ (R07618, EC 1.8.1.4). Catalysed by dihydrolipoyl dehydrogenase: lpdA.

Reaction sequence 4:
1) Phosphoenolpyruvate + CO2 => Oxaloacetate. Orthophosphate + Oxaloacetate <=> H2O + Phosphoenolpyruvate + CO2 (R00345, EC 4.1.1.31). Catalysed by phosphoenolpyruvate carboxylase: ppc (HTZ78_03800).
2) Oxaloacetate <=> (S)-Malate. (S)-Malate + NAD+ <=> Oxaloacetate + NADH + H+ (R00342, EC 1.1.1.37). Catalysed by malate dehydrogenase: mdh (HTZ78_02695).

Reaction sequence 5 (genes listed for only part of it):
1) CO2 + D-Ribulose 1,5-bisphosphate => 3-Phospho-D-glycerate. Reaction R00024.
2) 3-Phospho-D-glycerate <=> 3-Phospho-D-glyceroyl phosphate. Reaction R01512.
3) 3-Phospho-D-glyceroyl phosphate <=> D-Glyceraldehyde 3-phosphate. D-Glyceraldehyde 3-phosphate + Orthophosphate + NAD+ <=> 3-Phospho-D-glyceroyl phosphate + NADH + H+ (R01061, EC 1.2.1.12). Catalysed by glyceraldehyde 3-phosphate dehydrogenase (phosphorylating): gap (HTZ78_15025).
4) D-Glyceraldehyde 3-phosphate <=> Glycerone phosphate. Reaction R01015.
5) D-Glyceraldehyde 3-phosphate + Glycerone phosphate <=> D-Fructose 1,6-bisphosphate. D-Fructose 1,6-bisphosphate <=> Glycerone phosphate + D-Glyceraldehyde 3-phosphate (R01068, EC 4.1.2.13). Catalysed by fructose-bisphosphate aldolase, class II: fba (HTZ78_02905).
6) D-Fructose 1,6-bisphosphate => D-Fructose 6-phosphate. D-Fructose 1,6-bisphosphate + H2O <=> D-Fructose 6-phosphate + Orthophosphate (R00762, EC 3.1.3.11). Catalysed by fructose-1,6-bisphosphatase I: fbp (HTZ78_13250); fructose-1,6-bisphosphatase II / sedoheptulose-1,7-bisphosphatase: glpX (HTZ78_07105).
7) D-Fructose 6-phosphate + D-Glyceraldehyde 3-phosphate <=> D-Erythrose 4-phosphate + D-Xylulose 5-phosphate. Reaction R01067 (tkt), as in step 1 of reaction sequence 1.
8) D-Erythrose 4-phosphate + Glycerone phosphate => Sedoheptulose 1,7-bisphosphate. Sedoheptulose 1,7-bisphosphate <=> Glycerone phosphate + D-Erythrose 4-phosphate (R01829, EC 4.1.2.13). Catalysed by fructose-bisphosphate aldolase, class II: fba.
9) From the product of step 7: D-Erythrose 4-phosphate + D-Fructose 6-phosphate <=> Sedoheptulose 7-phosphate + D-Glyceraldehyde 3-phosphate. Reaction R08575 (HTZ78_00150), as in step 2 of reaction sequence 1.
10) From the product of step 8: Sedoheptulose 1,7-bisphosphate => Sedoheptulose 7-phosphate. Sedoheptulose 1,7-bisphosphate + H2O <=> Sedoheptulose 7-phosphate + Orthophosphate (R01845, EC 3.1.3.11, 3.1.3.37). Catalysed by fructose-1,6-bisphosphatase II / sedoheptulose-1,7-bisphosphatase: glpX.
11) Sedoheptulose 7-phosphate + D-Glyceraldehyde 3-phosphate <=> D-Ribose 5-phosphate + D-Xylulose 5-phosphate. Reaction R01641 (tkt), as in step 3 of reaction sequence 1.
12) D-Ribose 5-phosphate <=> D-Ribulose 5-phosphate. Reaction R01056 (rpiA), as in step 5 of reaction sequence 1.
13) From the product of step 11: D-Xylulose 5-phosphate <=> D-Ribulose 5-phosphate. Reaction R01529.
14) D-Ribulose 5-phosphate => D-Ribulose 1,5-bisphosphate. Reaction R01523.

Reaction sequence 6 (genes listed for only part of it):
1) beta-D-Glucose 6-phosphate => D-Glucono-1,5-lactone 6-phosphate. Reaction R02736 or R10907.
2) D-Glucono-1,5-lactone 6-phosphate => 6-Phospho-D-gluconate. D-Glucono-1,5-lactone 6-phosphate + H2O <=> 6-Phospho-D-gluconate (R02035, EC 3.1.1.31). Catalysed by 6-phosphogluconolactonase: pgl (HTZ78_06165).
3) 6-Phospho-D-gluconate => D-Ribulose 5-phosphate. 6-Phospho-D-gluconate + NADP+ <=> D-Ribulose 5-phosphate + CO2 + NADPH + H+ (R01528, EC 1.1.1.44). Catalysed by 6-phosphogluconate dehydrogenase: gnd (HTZ78_07765). Alternatively: 6-Phospho-D-gluconate + NAD+ <=> D-Ribulose 5-phosphate + CO2 + NADH + H+ (R10221, EC 1.1.1.343). Catalysed by 6-phosphogluconate dehydrogenase: gnd.
4) D-Ribulose 5-phosphate <=> D-Xylulose 5-phosphate. Reaction R01529.
5) From the product of step 3: D-Ribulose 5-phosphate <=> D-Ribose 5-phosphate. Reaction R01056 (rpiA), as in step 5 of reaction sequence 1.
6) D-Ribose 5-phosphate + D-Xylulose 5-phosphate <=> Sedoheptulose 7-phosphate + D-Glyceraldehyde 3-phosphate. Reaction R01641 (tkt), as in step 3 of reaction sequence 1.
7) Sedoheptulose 7-phosphate + D-Glyceraldehyde 3-phosphate <=> D-Erythrose 4-phosphate + D-Fructose 6-phosphate. Reaction R08575 (HTZ78_00150), as in step 2 of reaction sequence 1.
8) D-Erythrose 4-phosphate + D-Xylulose 5-phosphate <=> D-Fructose 6-phosphate + D-Glyceraldehyde 3-phosphate. Reaction R01067 (tkt), as in step 1 of reaction sequence 1.
9) D-Fructose 6-phosphate <=> alpha-D-Glucose 6-phosphate. Reaction R13199.
10) alpha-D-Glucose 6-phosphate => beta-D-Glucose 6-phosphate. Reaction R02739.

Further reactions:
  Acetyl-CoA => Malonyl-CoA. ATP + Acetyl-CoA + HCO3- <=> ADP + Orthophosphate + Malonyl-CoA (R00742, EC 6.4.1.2). Catalysed by acetyl-CoA carboxylase, biotin carboxylase subunit: accC (HTZ78_10320); acetyl-CoA carboxylase carboxyl transferase subunit alpha: accA (HTZ78_06885); acetyl-CoA carboxylase carboxyl transferase subunit beta: accD (HTZ78_07830); acetyl-CoA carboxylase biotin carboxyl carrier protein: accB (HTZ78_07155).
  Fumarate <=> (S)-Malate. (S)-Malate <=> Fumarate + H2O (R01082, EC 4.2.1.2). Catalysed by fumarate hydratase, class II: fumC (HTZ78_08480).
  Pyruvate => Phosphoenolpyruvate. ATP + Pyruvate + H2O <=> AMP + Phosphoenolpyruvate + Orthophosphate (R00199, EC 2.7.9.2). Catalysed by pyruvate, water dikinase: ppsA (HTZ78_05370).
  alpha-D-Glucose => alpha-D-Glucose 6-phosphate. ATP + alpha-D-Glucose <=> ADP + alpha-D-Glucose 6-phosphate (R01786, EC 2.7.1.2). Catalysed by glucokinase: glk (HTZ78_01840).
  2-Phospho-D-glycerate <=> Phosphoenolpyruvate. 2-Phospho-D-glycerate <=> Phosphoenolpyruvate + H2O (R00658, EC 4.2.1.11). Catalysed by enolase 1/2/3: eno (HTZ78_06855).
  Phosphoenolpyruvate => Pyruvate. ATP + Pyruvate <=> ADP + Phosphoenolpyruvate (R00200, EC 2.7.1.40). Catalysed by pyruvate kinase: pyk (HTZ78_04605), pyk (HTZ78_13485).
  Acetyl phosphate <=> Acetyl-CoA. Acetyl-CoA + Orthophosphate <=> CoA + Acetyl phosphate (R00230, EC 2.3.1.8). Catalysed by phosphate acetyltransferase: pta (HTZ78_14460).
  Acetate => Acetyl-CoA. ATP + Acetate + CoA <=> AMP + Diphosphate + Acetyl-CoA (R00235, EC 6.2.1.1). Catalysed by acetyl-CoA synthetase: acs (HTZ78_06650).
  10-Formyltetrahydrofolate => 5,10-Methenyltetrahydrofolate. 5,10-Methenyltetrahydrofolate + H2O <=> 10-Formyltetrahydrofolate + H+ (R01655, EC 3.5.4.9). Catalysed by methylenetetrahydrofolate dehydrogenase (NADP+) / methenyltetrahydrofolate cyclohydrolase: folD (HTZ78_10245).
  5,10-Methenyltetrahydrofolate => 5,10-Methylenetetrahydrofolate. 5,10-Methylenetetrahydrofolate + NADP+ <=> 5,10-Methenyltetrahydrofolate + NADPH (R01220, EC 1.5.1.5). Catalysed by methylenetetrahydrofolate dehydrogenase (NADP+) / methenyltetrahydrofolate cyclohydrolase: folD.
  Citrate <=> Isocitrate (R01324, EC 4.2.1.3). Catalysed by aconitate hydratase 2 / 2-methylisocitrate dehydratase: acnB (HTZ78_07870).
  L-Serine => O-Acetyl-L-serine. L-Serine + Acetyl-CoA <=> O-Acetyl-L-serine + CoA (R00586, EC 2.3.1.30). Catalysed by serine O-acetyltransferase: cysE (HTZ78_11995).
  (Z)-But-2-ene-1,2,3-tricarboxylate <=> (2S,3R)-3-Hydroxybutane-1,2,3-tricarboxylate. (2S,3R)-3-Hydroxybutane-1,2,3-tricarboxylate <=> (Z)-But-2-ene-1,2,3-tricarboxylate + H2O (R04425, EC 4.2.1.99). Catalysed by aconitate hydratase 2 / 2-methylisocitrate dehydratase: acnB.
  2-Oxoglutarate => Succinyl-CoA. 2-Oxoglutarate + CoA + NAD+ <=> Succinyl-CoA + CO2 + NADH + H+ (R08549, EC 1.2.1.105). Catalysed by dihydrolipoyl dehydrogenase: lpdA.
  L-Serine => Ammonia + Pyruvate. L-Serine <=> Pyruvate + Ammonia (R00220, EC 4.3.1.19). Catalysed by threonine dehydratase: ilvA (HTZ78_13325).
  Formaldehyde => Formate. S-Formylglutathione + H2O <=> Formate + Glutathione (R00527, EC 3.1.2.12). Catalysed by S-formylglutathione hydrolase: fghA (HTZ78_00585).

The pathway described above: Carbon metabolism - Synechocystis sp. PCC 7338
KEGG pathway synh01200
Class: Pathway map

Carbon metabolism is the most basic aspect of life. This map presents an overall view of central carbon metabolism, where the number of carbons is shown for each compound denoted by a circle, excluding a cofactor (CoA, CoM, THF, or THMPT) that is replaced by an asterisk. The map contains carbon utilization pathways of glycolysis (map00010), pentose phosphate pathway (map00030), and citrate cycle (map00020), and six known carbon fixation pathways (map00710 and map00720) as well as some pathways of methane metabolism (map00680). The six carbon fixation pathways are: (1) reductive pentose phosphate cycle (Calvin cycle) in plants and cyanobacteria that perform oxygenic photosynthesis, (2) reductive citrate cycle in photosynthetic green sulfur bacteria and some chemolithoautotrophs, (3) 3-hydroxypropionate bi-cycle in photosynthetic green nonsulfur bacteria, two variants of 4-hydroxybutyrate pathways in Crenarchaeota called (4) hydroxypropionate-hydroxybutyrate cycle and (5) dicarboxylate-hydroxybutyrate cycle, and (6) reductive acetyl-CoA pathway in methanogenic bacteria.

Modules complete in this genome:
  Cysteine biosynthesis, serine => cysteine (M00021)
  Citrate cycle, first carbon oxidation, oxaloacetate => 2-oxoglutarate (M00010)
  Glycolysis, core module involving three-carbon compounds (M00002)
  Glycolysis (Embden-Meyerhof pathway), glucose => pyruvate (M00001)
  Pentose phosphate pathway, non-oxidative phase, fructose-6P => ribose-5P (M00007)
  Glycine cleavage system (M00621)
  Phosphate acetyltransferase-acetate kinase pathway, acetyl-CoA => acetate (M00579)
  CAM (Crassulacean acid metabolism), dark (M00168)
  Pyruvate oxidation, pyruvate => acetyl-CoA (M00307)
